One subsystem of SRR9275157.asm1 (Gibbons-Lab/2021_microbiome_course_data), a genome-scale metabolic model of an organism or community that the file does not name: 17 reactions and 23 genes.
The model file names no subsystems; reactions are grouped by the subsystem or pathway that their identifiers have in BiGG, VMH, KEGG or MetaCyc, so a group may be only a fragment of its pathway.

1. AADb
   Acetate + ATP ⇌ Acetyl-adenylate + Diphosphate  (cytosol)
   Genes: k141_63_64

2. AADa
   Acetyl-adenylate + CoA ⇌ Acetyl-CoA + AMP  (cytosol)
   Genes: k141_63_64

3. Acetaldehyde dehydrogenase (acetylating), EC 1.2.1.10
   Acetaldehyde + CoA + NAD+ ⇌ Acetyl-CoA + H+ + NADH  (cytosol)
   Genes: k141_11_13 or k141_16_2

4. Phosphotransacetylase, EC 2.3.1.8
   Acetyl-CoA + Phosphate ⇌ Acetyl phosphate + CoA  (cytosol)
   Genes: k141_122_5 or k141_135_136 or k141_20_17

5. Acetate kinase, EC 2.7.2.1, 2.7.2.15
   Acetate + ATP ⇌ Acetyl phosphate + ADP  (cytosol)
   Genes: k141_135_137 or k141_160_98

6. Succinyl-CoA:acetate CoA transferase, EC 2.8.3.18
   Acetate + Succinyl-CoA ⇌ Acetyl-CoA + Succinate  (cytosol)
   Genes: k141_76_125

7. Acetyl-CoA synthetase, EC 6.2.1.1
   Acetate + ATP + CoA → Acetyl-CoA + AMP + Diphosphate  (cytosol)
   Genes: k141_165_29 or k141_63_64

8. Aldose reductase (acetol)
   Acetol cytosol + H+ + NADPH → (S)-Propane-1,2-diol + NADP+  (cytosol)
   Genes: k141_11_13

9. D-lactate dehydrogenase, EC 1.1.1.28
   D-Lactate + NAD+ ⇌ H+ + NADH + Pyruvate  (cytosol)
   Genes: k141_82_5

10. D3AIBT
   D-3-Amino-isobutanoate + Pyruvate ⇌ 2-Methyl-3-oxopropanoate + L-Alanine  (cytosol)

11. Pyruvate formate lyase, EC 2.3.1.54
   CoA + Pyruvate → Acetyl-CoA + Formate  (cytosol)
   Genes: k141_139_31 or k141_93_73 or (k141_139_31 and k141_139_32) or (k141_93_72 and k141_93_73)

12. Pyruvate flavodoxin oxidoreductase, EC 1.2.7.-, 1.2.7.1
   CoA + Flavodoxin (oxidized) - obsolete + H+ + Pyruvate → Acetyl-CoA + CO2 + Flavodoxin (reduced) - obsolete  (cytosol)
   Genes: k141_157_54 and k141_43_11

13. Sodium transport out via ABC system, EC 3.6.3.15, 3.6.3.7
   ATP [cytosol] + H2O [cytosol] + Sodium [cytosol] → ADP [cytosol] + H+ [cytosol] + Sodium [extracellular space] + Phosphate [cytosol]
   Genes: k141_87_26 or (k141_112_4 and k141_112_5)

14. Oxaloacetate decarboxylase, EC 1.1.1.38, 1.1.1.40, 4.1.1.3
   H+ + Oxaloacetate → CO2 + Pyruvate  (cytosol)
   Genes: k141_20_17 or k141_82_16 or (k141_64_75 and k141_82_16)

15. Oxaloacetate decarboxylase sodium pump
   H+ [cytosol] + 2 Sodium [cytosol] + Oxaloacetate [cytosol] → CO2 [cytosol] + 2 Sodium [periplasm] + Pyruvate [cytosol]
   Genes: k141_82_16

16. Alcohol dehydrogenase  reverse rxn  acetaldehyde   ethanol, EC 1.1.1.1, 1.1.1.71
   Acetaldehyde + H+ + NADH ⇌ Ethanol + NAD+  (cytosol)
   Genes: k141_69_67

17. Alcohol dehydrogenase (ethanol), EC 1.1.1.1, 1.1.1.71
   Ethanol + NAD+ ⇌ Acetaldehyde + H+ + NADH  (cytosol)
   Genes: k141_11_13 or k141_16_2

Subsystem: Pyruvate metabolism